One subsystem of Lactobacillus amylovorus DSM 20531 (Tjmoutinho/Lactobacillus), a genome-scale metabolic model of Lactobacillus amylovorus DSM 20531: 8 reactions and 5 genes.
The model file names no subsystems; reactions are grouped by the subsystem or pathway that their identifiers have in BiGG, VMH, KEGG or MetaCyc, so a group may be only a fragment of its pathway.

reaction | equation | compartment | EC | gene rule | PMID
D-ribulose 5-phosphate formate-lyase (L-3,4-dihydroxybutan-2-one 4-phosphate-forming) | D-Ribulose5-phosphate → Formate + H+ + 3-4-dihydroxy-2-butanone4-phosphate | cytosol | 4.1.99.12 | 1423723_._12_._peg_._75 and 1423723_._12_._peg_._75 | -
5-amino-6-(D-ribitylamino)uracil butanedionetransferase | 4--1-D-Ribitylamino-5-aminouracil + 3-4-dihydroxy-2-butanone4-phosphate ⇌ 2 H2O + Phosphate + H+ + 6-7-Dimethyl-8--1-D-ribityllumazine | cytosol | 2.5.1.78 | 1423723_._12_._peg_._74 | -
6,7-Dimethyl-8-(1-D-ribityl)lumazine:6,7-dimethyl-8-(1-D-ribityl)lumazine 2,3-butanediyltransferase | H+ + 2 6-7-Dimethyl-8--1-D-ribityllumazine → Riboflavin + 4--1-D-Ribitylamino-5-aminouracil | cytosol | 2.5.1.9 | 1423723_._12_._peg_._76 | -
ATP:riboflavin 5'-phosphotransferase | ATP + Riboflavin ⇌ ADP + FMN + H+ | cytosol | 2.7.1.26 | 1423723_._12_._peg_._263 and 1423723_._12_._peg_._263 | -
ATP:FMN adenylyltransferase | ATP + FMN → PPi + FAD | cytosol | 2.7.7.2 | 1423723_._12_._peg_._263 and 1423723_._12_._peg_._263 | -
GTP 7,8-8,9-dihydrolase (diphosphate-forming) | 3 H2O + GTP → PPi + Formate + 3 H+ + 2,5-Diamino-6-(5'-phosphoribosylamino)-4-pyrimidineone | cytosol | 3.5.4.25 | 1423723_._12_._peg_._75 | -
2,5-Diamino-6-hydroxy-4-(5-phosphoribosylamino)-pyrimidine 2-aminohydrolase | H2O + H+ + 2,5-Diamino-6-(5'-phosphoribosylamino)-4-pyrimidineone → NH3 + 5-Amino-6--5-phosphoribosylaminouracil | cytosol | 3.5.4.26 | 1423723_._12_._peg_._77 and 1423723_._12_._peg_._77 | -
5-amino-6-(5-phosphoribitylamino)uracil:NADP+ 1'-oxidoreductase | NADP + 5-Amino-6--5-phosphoribitylaminouracil ⇌ NADPH + H+ + 5-Amino-6--5-phosphoribosylaminouracil | cytosol | 1.1.1.193 | 1423723_._12_._peg_._77 or 1423723_._12_._peg_._77 | -

Subsystem: Riboflavin metabolism